One subsystem of SRR9206349.asm1 (Gibbons-Lab/2021_microbiome_course_data), a genome-scale metabolic model of an organism or community that the file does not name: 16 reactions and 20 genes.
The model file names no subsystems; reactions are grouped by the subsystem or pathway that their identifiers have in BiGG, VMH, KEGG or MetaCyc, so a group may be only a fragment of its pathway.

- CoA + S Succinyldihydrolipoamide → Dihydrolipoamide + Succinyl-CoA in the cytosol. Oxoglutarate dehydrogenase (dihydrolipoamide S-succinyltransferase) (EC 2.3.1.61), encoded by k141_51_116.
- ATP + CoA + Succinate ⇌ ADP + Phosphate + Succinyl-CoA in the cytosol. Succinyl-CoA synthetase (ADP-forming) (EC 6.2.1.5), encoded by k141_85_25 or (k141_108_20 and k141_108_21).
- FADH2 + Fumarate → FAD + Succinate in the cytosol. FRD (EC 1.3.5.1), encoded by k141_85_29.
- Fumarate + Menaquinol 8 → Menaquinone 8 + Succinate in the cytosol. Fumarate reductase, encoded by k141_85_29.
- 2-Demethylmenaquinol 8 + Fumarate → 2-Demethylmenaquinone 8 + Succinate in the cytosol. Fumarate reductase (EC 1.3.99.1), encoded by k141_85_29.
- Fumarate + H2O ⇌ L-Malate in the cytosol. Fumarase (EC 4.2.1.2), encoded by k141_58_18 or k141_69_103.
- L-Malate + NAD+ ⇌ H+ + NADH + Oxaloacetate in the cytosol. Malate dehydrogenase (EC 1.1.1.299, 1.1.1.37), encoded by k141_172_33.
- Acetyl-CoA + H2O + Oxaloacetate → Citrate + CoA + H+ in the cytosol. Citrate synthase (EC 2.3.3.1, 2.3.3.16, 2.3.3.3), encoded by k141_166_8.
- Citrate ⇌ Isocitrate in the cytosol. Aconitate hydratase (EC 4.2.1.3), encoded by k141_166_10 or (k141_6_3 and k141_6_4).
- Cis-Aconitate + H2O ⇌ Isocitrate in the cytosol. Aconitase (half-reaction B, Isocitrate hydro-lyase) (EC 4.2.1.3), encoded by k141_166_10.
- Isocitrate + NADP+ ⇌ 2-Oxoglutarate + CO2 + NADPH in the cytosol. Isocitrate dehydrogenase (NADP) (EC 1.1.1.42), encoded by k141_166_9.
- 2-Oxoglutarate + CoA + NAD+ → CO2 + NADH + Succinyl-CoA in the cytosol. 2-Oxogluterate dehydrogenase (EC 1.2.1.52, 1.2.4.2, 1.8.1.4, 2.3.1.61), encoded by k141_145_156 or k141_85_27 or (k141_51_116 and k141_85_27).
- 2-Oxoglutarate + CoA + 2 Oxidized ferredoxin → CO2 + 2 Reduced ferredoxin + H+ + Succinyl-CoA in the cytosol. MNXR84838, encoded by k141_17_7 and k141_17_8.
- 2-Oxoglutarate + H+ → CO2 + Succinic semialdehyde in the cytosol. 2 oxoglutarate decarboxylase (EC 4.1.1.71), encoded by k141_113_24 or k141_6_35.
- Citrate ⇌ Cis-Aconitate + H2O in the cytosol. Aconitase (half-reaction A, Citrate hydro-lyase) (EC 4.2.1.3), encoded by k141_166_10.
- FADH2 + Fumarate → FAD + Succinate in the cytosol. Succinate dehydrogenase (EC 1.3.5.1), encoded by k141_180_127 or k141_85_29.

Genes: k141_166_10, k141_6_3, k141_6_4, k141_145_156, k141_85_27, k141_51_116, k141_166_8, k141_85_29, k141_58_18, k141_69_103, k141_166_9, k141_17_7, k141_17_8, k141_172_33, k141_113_24, k141_6_35, k141_180_127, k141_85_25, k141_108_20, k141_108_21

Subsystem: Citric Acid Cycle